A KEGG organism pathway
Organism: Listeria monocytogenes EGD-e (serotype 1/2a) (Prokaryotes > Bacteria > Bacilli > Listeria)
Derived from the reference map by orthology, which does not show that the pathway is active here.

[Reaction sequence 1]
1. L-Valine <=> 3-Methyl-2-oxobutanoic acid. L-Valine + 2-Oxoglutarate <=> 3-Methyl-2-oxobutanoic acid + L-Glutamate (R01214, EC 2.6.1.42). Catalysed by branched-chain amino acid aminotransferase: lmo0978.
2. 3-Methyl-2-oxobutanoic acid => 2-Dehydropantoate. 5,10-Methylenetetrahydrofolate + 3-Methyl-2-oxobutanoic acid + H2O <=> Tetrahydrofolate + 2-Dehydropantoate (R01226, EC 2.1.2.11). Catalysed by 3-methyl-2-oxobutanoate hydroxymethyltransferase: panB (lmo1902).
3. 2-Dehydropantoate <=> (R)-Pantoate. (R)-Pantoate + NADP+ <=> 2-Dehydropantoate + NADPH + H+ (R02472, EC 1.1.1.169). Catalysed by 2-dehydropantoate 2-reductase: lmo2046.
4. New starting compound: L-Aspartate => beta-Alanine. L-Aspartate <=> beta-Alanine + CO2 (R00489, EC 4.1.1.11). Catalysed by aspartate 1-decarboxylase: panD (lmo1900).
5. (R)-Pantoate + beta-Alanine => Pantothenate. ATP + (R)-Pantoate + beta-Alanine <=> AMP + Diphosphate + Pantothenate (R02473, EC 6.3.2.1). Catalysed by pantoate--beta-alanine ligase: panC (lmo1901).

[Reaction sequence 2]
1. Pantothenate => D-4'-Phosphopantothenate. ATP + Pantothenate <=> ADP + D-4'-Phosphopantothenate (R03018, EC 2.7.1.33). Catalysed by type I pantothenate kinase: lmo0922; type III pantothenate kinase: lmo0221.
2. D-4'-Phosphopantothenate => (R)-4'-Phosphopantothenoyl-L-cysteine. CTP + D-4'-Phosphopantothenate + L-Cysteine <=> CMP + Diphosphate + (R)-4'-Phosphopantothenoyl-L-cysteine (R04231, EC 6.3.2.5). Catalysed by phosphopantothenoylcysteine decarboxylase / phosphopantothenate---cysteine ligase: lmo1825.
3. (R)-4'-Phosphopantothenoyl-L-cysteine => Pantetheine 4'-phosphate. (R)-4'-Phosphopantothenoyl-L-cysteine <=> Pantetheine 4'-phosphate + CO2 (R03269, EC 4.1.1.36). Catalysed by phosphopantothenoylcysteine decarboxylase / phosphopantothenate---cysteine ligase: lmo1825.
4. Pantetheine 4'-phosphate <=> Dephospho-CoA. ATP + Pantetheine 4'-phosphate <=> Diphosphate + Dephospho-CoA (R03035, EC 2.7.7.3). Catalysed by pantetheine-phosphate adenylyltransferase: coaD (lmo2052).
5. Dephospho-CoA => CoA. ATP + Dephospho-CoA <=> ADP + CoA (R00130, EC 2.7.1.24). Catalysed by dephospho-CoA kinase: coaE (lmo1563).

[Further reactions]
CoA + Apo-[acyl-carrier protein] => Acyl-carrier protein + Adenosine 3',5'-bisphosphate. CoA + Apo-[acyl-carrier protein] <=> Adenosine 3',5'-bisphosphate + Acyl-carrier protein (R01625, EC 2.7.8.7). Catalysed by holo-[acyl-carrier protein] synthase: acpS (lmo0885).
Pyruvate => (S)-2-Acetolactate. (S)-2-Acetolactate + CO2 <=> 2 Pyruvate (R00226, EC 2.2.1.6). Catalysed by acetolactate synthase I/II/III large subunit: ilvB (lmo1984), alsS (lmo2006); acetolactate synthase I/III small subunit: ilvH (lmo1985).
(S)-2-Acetolactate => (R)-2,3-Dihydroxy-3-methylbutanoate. (R)-2,3-Dihydroxy-3-methylbutanoate + NADP+ <=> (S)-2-Acetolactate + NADPH + H+ (R04439, EC 1.1.1.86). Catalysed by ketol-acid reductoisomerase: ilvC (lmo1986).
(R)-2,3-Dihydroxy-3-methylbutanoate => 3-Methyl-2-oxobutanoic acid. (R)-2,3-Dihydroxy-3-methylbutanoate <=> 3-Methyl-2-oxobutanoic acid + H2O (R04441, EC 4.2.1.9). Catalysed by dihydroxy-acid dehydratase: ilvD (lmo1983).
Pantetheine => Pantetheine 4'-phosphate. ATP + Pantetheine <=> ADP + Pantetheine 4'-phosphate (R02971, EC 2.7.1.33). Catalysed by type I pantothenate kinase: lmo0922; type III pantothenate kinase: lmo0221.
N-((R)-Pantothenoyl)-L-cysteine => (R)-4'-Phosphopantothenoyl-L-cysteine. ATP + N-((R)-Pantothenoyl)-L-cysteine <=> ADP + (R)-4'-Phosphopantothenoyl-L-cysteine (R04391, EC 2.7.1.33). Catalysed by type I pantothenate kinase: lmo0922; type III pantothenate kinase: lmo0221.

This pathway is Pantothenate and CoA biosynthesis - Listeria monocytogenes EGD-e (serotype 1/2a).
KEGG pathway lmo00770
Class: Metabolism > Metabolism of cofactors and vitamins

[Modules complete in this genome]
Valine/isoleucine biosynthesis, pyruvate => valine / 2-oxobutanoate => isoleucine (M00019)
Pantothenate biosynthesis, valine/L-aspartate => pantothenate (M00119)
Coenzyme A biosynthesis, pantothenate => CoA (M00120)
